A KEGG organism pathway
Organism: Mycobacterium avium subsp. avium (Prokaryotes > Bacteria > Actinomycetota > Mycobacterium)
Projected from a reference pathway through KEGG orthologs, so not all of it need apply to this organism.
Only part of this genome's gene assignments is listed here.

[Reactions]
L-Selenocysteine => L-Alanine + Hydrogen selenide. L-Selenocysteine + Reduced acceptor <=> Hydrogen selenide + L-Alanine + Acceptor (R03599, EC 4.4.1.16). Catalysed by cysteine desulfurase / selenocysteine lyase: sufS_2 (MAA44156_01143), sufS_3 (MAA44156_02347).
L-Seryl-tRNA(Sec) + Selenophosphoric acid => L-Selenocysteinyl-tRNA(Sec). L-Seryl-tRNA(Sec) + Selenophosphoric acid <=> L-Selenocysteinyl-tRNA(Sec) + Orthophosphate (R08219, EC 2.9.1.1). Catalysed by L-seryl-tRNA(Ser) seleniumtransferase: selA (MAA44156_00100).
Selenate => Adenylyl selenate. ATP + Selenate <=> Diphosphate + Adenylyl selenate (R04929, EC 2.7.7.4). Catalysed by bifunctional enzyme CysN/CysC: cysNC (MAA44156_02824); sulfate adenylyltransferase subunit 2: cysD (MAA44156_02825).
Se-Methyl-L-selenocysteine => Methaneselenol. Se-Methyl-L-selenocysteine + H2O <=> Pyruvate + Ammonia + Methaneselenol (R09366, EC 4.4.1.1). Catalysed by cystathionine gamma-lyase: mccB (MAA44156_00834).
L-Selenocysteine => L-Selenocystathionine. O-Phosphorylhomoserine + L-Selenocysteine <=> L-Selenocystathionine + Orthophosphate (R04944, EC 2.5.1.48). Catalysed by cystathionine gamma-synthase: metB (MAA44156_03060).
L-Selenocystathionine => Selenohomocysteine. L-Selenocystathionine + H2O <=> Selenohomocysteine + Ammonia + Pyruvate (R04941, EC 4.4.1.13). Catalysed by cysteine-S-conjugate beta-lyase: patB (MAA44156_02279).
Selenohomocysteine => L-Selenomethionine. Selenohomocysteine + 5-Methyltetrahydropteroyltri-L-glutamate <=> L-Selenomethionine + Tetrahydropteroyltri-L-glutamate (R09365, EC 2.1.1.13, 2.1.1.14). Catalysed by 5-methyltetrahydrofolate--homocysteine methyltransferase: metH (MAA44156_01844); 5-methyltetrahydropteroyltriglutamate--homocysteine methyltransferase: metE (MAA44156_03005).
L-Selenomethionine => Methaneselenol. L-Selenomethionine + H2O <=> Methaneselenol + Ammonia + 2-Oxobutanoate (R04770, EC 4.4.1.1). Catalysed by cystathionine gamma-lyase: mccB.
L-Selenomethionine => Selenomethionyl-tRNA(Met). ATP + L-Selenomethionine + tRNA(Met) <=> AMP + Diphosphate + Selenomethionyl-tRNA(Met) (R04773, EC 6.1.1.10). Catalysed by methionyl-tRNA synthetase: metG (MAA44156_03120).
L-Selenocysteine => L-Selenocystathionine. O-Succinyl-L-homoserine + L-Selenocysteine <=> L-Selenocystathionine + Succinate (R04946, EC 2.5.1.48). Catalysed by cystathionine gamma-synthase: metB.
Selenite => Hydrogen selenide. Hydrogen selenide + 3 NADP+ + 3 H2O <=> Selenite + 3 NADPH + 5 H+ (R03596, EC 1.8.1.9). Catalysed by thioredoxin reductase (NADPH): trxC (MAA44156_01149), trxB (MAA44156_04653).
Methylselenic acid => Methaneselenol. 2 NADPH + 2 H+ + Methylselenic acid <=> 2 NADP+ + 2 H2O + Methaneselenol (R09372, EC 1.8.1.9). Catalysed by thioredoxin reductase (NADPH): trxC, trxB.

The pathway described above: Selenocompound metabolism - Mycobacterium avium subsp. avium
KEGG pathway mavm00450
Class: Metabolism > Metabolism of other amino acids
